A KEGG organism pathway
Organism: Mycoplasmopsis fermentans PG18 (Prokaryotes > Bacteria > Mycoplasmatota > Mycoplasmopsis)
Projected from a reference pathway through KEGG orthologs, so not all of it need apply to this organism.

[Reaction sequence 1]
1) Pyruvate + Thiamin diphosphate => 2-(alpha-Hydroxyethyl)thiamine diphosphate. Pyruvate + Thiamin diphosphate <=> 2-(alpha-Hydroxyethyl)thiamine diphosphate + CO2 (R00014, EC 1.2.4.1). Catalysed by pyruvate dehydrogenase E1 component subunit alpha: MBIO_0611; pyruvate dehydrogenase E1 component subunit beta: MBIO_0612.
2) 2-(alpha-Hydroxyethyl)thiamine diphosphate + Enzyme N6-(lipoyl)lysine <=> [Dihydrolipoyllysine-residue acetyltransferase] S-acetyldihydrolipoyllysine + Thiamin diphosphate (R03270, EC 1.2.4.1). Catalysed by pyruvate dehydrogenase E1 component subunit alpha: MBIO_0611; pyruvate dehydrogenase E1 component subunit beta: MBIO_0612.
3) [Dihydrolipoyllysine-residue acetyltransferase] S-acetyldihydrolipoyllysine <=> Acetyl-CoA + Enzyme N6-(dihydrolipoyl)lysine. Acetyl-CoA + Enzyme N6-(dihydrolipoyl)lysine <=> CoA + [Dihydrolipoyllysine-residue acetyltransferase] S-acetyldihydrolipoyllysine (R02569, EC 2.3.1.12). Catalysed by pyruvate dehydrogenase E2 component (dihydrolipoyllysine-residue acetyltransferase): MBIO_0613.
Alternative to steps 1-3: Pyruvate => Acetyl-CoA. Pyruvate + CoA + NAD+ <=> Acetyl-CoA + CO2 + NADH + H+ (R00209, EC 1.2.1.104). Catalysed by pyruvate dehydrogenase E1 component subunit alpha: MBIO_0611; pyruvate dehydrogenase E1 component subunit beta: MBIO_0612; dihydrolipoyl dehydrogenase: MBIO_0614; pyruvate dehydrogenase E2 component (dihydrolipoyllysine-residue acetyltransferase): MBIO_0613.
4) Enzyme N6-(dihydrolipoyl)lysine <=> Enzyme N6-(lipoyl)lysine. Enzyme N6-(dihydrolipoyl)lysine + NAD+ <=> Enzyme N6-(lipoyl)lysine + NADH + H+ (R07618, EC 1.8.1.4). Catalysed by dihydrolipoyl dehydrogenase: MBIO_0614.

The pathway described above: Citrate cycle (TCA cycle) - Mycoplasmopsis fermentans PG18
KEGG pathway mfp00020
Class: Metabolism > Carbohydrate metabolism

[Modules complete in this genome]
Pyruvate oxidation, pyruvate => acetyl-CoA (M00307)
